# Biosynthesis of cofactors - Escherichia coli W (part 1 of 2)
KEGG pathway elw01240
Organism: Escherichia coli W (Prokaryotes > Bacteria > Enterobacteria > Escherichia)
Projected from a reference pathway through KEGG orthologs, so not all of it need apply to this organism.
Class: Pathway map

## Heme biosynthesis, plants and bacteria, glutamate => heme (module M00121, complete in this genome)
Step 1: L-Glutamate => L-Glutamyl-tRNA(Glu). tRNA(Glu) + L-Glutamate + ATP <=> L-Glutamyl-tRNA(Glu) + Diphosphate + AMP (R05578, EC 6.1.1.17). Catalysed by glutamyl-tRNA synthetase: gltX (ECW_m2631).
Step 2: L-Glutamyl-tRNA(Glu) => (S)-4-Amino-5-oxopentanoate. L-Glutamyl-tRNA(Glu) + NADPH + H+ <=> (S)-4-Amino-5-oxopentanoate + tRNA(Glu) + NADP+ (R04109, EC 1.2.1.70). Catalysed by glutamyl-tRNA reductase: hemA (ECW_m1296).
Step 3: (S)-4-Amino-5-oxopentanoate => 5-Aminolevulinate. 5-Aminolevulinate <=> (S)-4-Amino-5-oxopentanoate (R02272, EC 5.4.3.8). Catalysed by glutamate-1-semialdehyde 2,1-aminomutase: hemL (ECW_m0151).
Step 4: 5-Aminolevulinate => Porphobilinogen. 2 5-Aminolevulinate <=> Porphobilinogen + 2 H2O (R00036, EC 4.2.1.24). Catalysed by porphobilinogen synthase: hemB (ECW_m0443).
Step 5: Porphobilinogen => Hydroxymethylbilane. 4 Porphobilinogen + H2O <=> Hydroxymethylbilane + 4 Ammonia (R00084, EC 2.5.1.61). Catalysed by hydroxymethylbilane synthase: hemC (ECW_m4106).
Step 6: Hydroxymethylbilane => Uroporphyrinogen III. Hydroxymethylbilane <=> Uroporphyrinogen III + H2O (R03165, EC 4.2.1.75). Catalysed by uroporphyrinogen-III synthase: hemD (ECW_m4105).
Step 7: Uroporphyrinogen III => Coproporphyrinogen III. Uroporphyrinogen III <=> Coproporphyrinogen III + 4 CO2 (R03197, EC 4.1.1.37). Catalysed by uroporphyrinogen decarboxylase: hemE (ECW_m4356).
Step 8: Coproporphyrinogen III => Protoporphyrinogen IX. Coproporphyrinogen III + Oxygen <=> Protoporphyrinogen IX + 2 CO2 + 2 H2O (R03220, EC 1.3.3.3). Catalysed by coproporphyrinogen III oxidase: hemF (ECW_m2664). Alternatively: Coproporphyrinogen III + 2 S-Adenosyl-L-methionine <=> Protoporphyrinogen IX + 2 CO2 + 2 L-Methionine + 2 5'-Deoxyadenosine (R06895, EC 1.3.98.3). Catalysed by oxygen-independent coproporphyrinogen III oxidase: hemN (ECW_m4169).
Step 9: Protoporphyrinogen IX => Protoporphyrin. Protoporphyrinogen IX + 3 Quinone <=> Protoporphyrin + 3 Hydroquinone (R09489, EC 1.3.5.3). Catalysed by menaquinone-dependent protoporphyrinogen oxidase: hemG (ECW_m4150).
Step 10: Protoporphyrin => Heme. Protoporphyrin + Fe2+ <=> Heme + 2 H+ (R00310, EC 4.98.1.1). Catalysed by protoporphyrin/coproporphyrin ferrochelatase: hemH (ECW_m0547).

## Pimeloyl-ACP biosynthesis, BioC-BioH pathway, malonyl-ACP => pimeloyl-ACP (module M00572, complete in this genome)
Step 1: Malonyl-[acyl-carrier protein] => Malonyl-[acp] methyl ester. S-Adenosyl-L-methionine + Malonyl-[acyl-carrier protein] <=> S-Adenosyl-L-homocysteine + Malonyl-[acp] methyl ester (R09543, EC 2.1.1.197). Catalysed by malonyl-CoA O-methyltransferase: bioC (ECW_m0832).
Step 2: Malonyl-[acp] methyl ester => 3-Ketoglutaryl-[acp] methyl ester. Malonyl-[acp] methyl ester + Malonyl-[acyl-carrier protein] <=> 3-Ketoglutaryl-[acp] methyl ester + CO2 + Acyl-carrier protein (R10115, EC 2.3.1.179, 2.3.1.41). Catalysed by 3-oxoacyl-[acyl-carrier-protein] synthase I: fabB (ECW_m2512); 3-oxoacyl-[acyl-carrier-protein] synthase II: fabF (ECW_m1203).
Step 3: 3-Ketoglutaryl-[acp] methyl ester => 3-Hydroxyglutaryl-[acp] methyl ester. 3-Ketoglutaryl-[acp] methyl ester + NADPH + H+ <=> 3-Hydroxyglutaryl-[acp] methyl ester + NADP+ (R10116, EC 1.1.1.100). Catalysed by 3-oxoacyl-[acyl-carrier protein] reductase: fabG (ECW_m1201).
Step 4: 3-Hydroxyglutaryl-[acp] methyl ester => Enoylglutaryl-[acp] methyl ester. 3-Hydroxyglutaryl-[acp] methyl ester <=> Enoylglutaryl-[acp] methyl ester + H2O (R10117, EC 4.2.1.59). Catalysed by 3-hydroxyacyl-[acyl-carrier-protein] dehydratase: fabZ (ECW_m0176).
Step 5: Enoylglutaryl-[acp] methyl ester => Glutaryl-[acp] methyl ester. Enoylglutaryl-[acp] methyl ester + NADPH + H+ <=> Glutaryl-[acp] methyl ester + NADP+ (R10118, EC 1.3.1.10). Catalysed by enoyl-[acyl-carrier protein] reductase I: fabI (ECW_m1384).
Step 6: Glutaryl-[acp] methyl ester => 3-Ketopimeloyl-[acp] methyl ester. Glutaryl-[acp] methyl ester + Malonyl-[acyl-carrier protein] <=> 3-Ketopimeloyl-[acp] methyl ester + CO2 + Acyl-carrier protein (R10119, EC 2.3.1.179, 2.3.1.41). Catalysed by 3-oxoacyl-[acyl-carrier-protein] synthase I: fabB; 3-oxoacyl-[acyl-carrier-protein] synthase II: fabF.
Step 7: 3-Ketopimeloyl-[acp] methyl ester => 3-Hydroxypimeloyl-[acp] methyl ester. 3-Ketopimeloyl-[acp] methyl ester + NADPH + H+ <=> 3-Hydroxypimeloyl-[acp] methyl ester + NADP+ (R10120, EC 1.1.1.100). Catalysed by 3-oxoacyl-[acyl-carrier protein] reductase: fabG.
Step 8: 3-Hydroxypimeloyl-[acp] methyl ester => Enoylpimeloyl-[acp] methyl ester. 3-Hydroxypimeloyl-[acp] methyl ester <=> Enoylpimeloyl-[acp] methyl ester + H2O (R10121, EC 4.2.1.59). Catalysed by 3-hydroxyacyl-[acyl-carrier-protein] dehydratase: fabZ.
Step 9: Enoylpimeloyl-[acp] methyl ester => Pimeloyl-[acyl-carrier protein] methyl ester. Enoylpimeloyl-[acp] methyl ester + NADPH + H+ <=> Pimeloyl-[acyl-carrier protein] methyl ester + NADP+ (R10122, EC 1.3.1.10). Catalysed by enoyl-[acyl-carrier protein] reductase I: fabI.
Step 10: Pimeloyl-[acyl-carrier protein] methyl ester => Pimeloyl-[acyl-carrier protein]. Pimeloyl-[acyl-carrier protein] methyl ester + H2O <=> Pimeloyl-[acyl-carrier protein] + Methanol (R09725, EC 3.1.1.85). Catalysed by pimeloyl-[acyl-carrier protein] methyl ester esterase: bioH (ECW_m3670).

## Riboflavin biosynthesis, plants and bacteria, GTP => riboflavin/FMN/FAD (module M00125, complete in this genome)
Step 1: GTP => 2,5-Diamino-6-(5-phospho-D-ribosylamino)pyrimidin-4(3H)-one. GTP + 4 H2O <=> Formate + 2,5-Diamino-6-(5-phospho-D-ribosylamino)pyrimidin-4(3H)-one + 2 Orthophosphate (R00425, EC 3.5.4.25). Catalysed by GTP cyclohydrolase II: ribA (ECW_m1371).
Step 2: 2,5-Diamino-6-(5-phospho-D-ribosylamino)pyrimidin-4(3H)-one => 5-Amino-6-(5'-phosphoribosylamino)uracil. 2,5-Diamino-6-(5-phospho-D-ribosylamino)pyrimidin-4(3H)-one + H2O <=> 5-Amino-6-(5'-phosphoribosylamino)uracil + Ammonia (R03459, EC 3.5.4.26). Catalysed by diaminohydroxyphosphoribosylaminopyrimidine deaminase / 5-amino-6-(5-phosphoribosylamino)uracil reductase: ribD (ECW_m0483).
Step 3: 5-Amino-6-(5'-phosphoribosylamino)uracil => 5-Amino-6-(5'-phospho-D-ribitylamino)uracil. 5-Amino-6-(5'-phospho-D-ribitylamino)uracil + NADP+ <=> 5-Amino-6-(5'-phosphoribosylamino)uracil + NADPH + H+ (R03458, EC 1.1.1.193). Catalysed by diaminohydroxyphosphoribosylaminopyrimidine deaminase / 5-amino-6-(5-phosphoribosylamino)uracil reductase: ribD.
Step 4: 5-Amino-6-(5'-phospho-D-ribitylamino)uracil => 5-Amino-6-(1-D-ribitylamino)uracil. 5-Amino-6-(5'-phospho-D-ribitylamino)uracil + H2O <=> 5-Amino-6-(1-D-ribitylamino)uracil + Orthophosphate (R07280, EC 3.1.3.104). Catalysed by FMN hydrolase / 5-amino-6-(5-phospho-D-ribitylamino)uracil phosphatase: ybjI (ECW_m0902); FMN hydrolase / 5-amino-6-(5-phospho-D-ribitylamino)uracil phosphatase: yigB (ECW_m4113).
Step 5: New starting compound: D-Ribulose 5-phosphate => L-3,4-Dihydroxybutan-2-one 4-phosphate. D-Ribulose 5-phosphate <=> L-3,4-Dihydroxybutan-2-one 4-phosphate + Formate (R07281, EC 4.1.99.12). Catalysed by 3,4-dihydroxy 2-butanone 4-phosphate synthase: ribB (ECW_m3307).
Step 6: 5-Amino-6-(1-D-ribitylamino)uracil + L-3,4-Dihydroxybutan-2-one 4-phosphate => 6,7-Dimethyl-8-(D-ribityl)lumazine. 5-Amino-6-(1-D-ribitylamino)uracil + L-3,4-Dihydroxybutan-2-one 4-phosphate <=> 6,7-Dimethyl-8-(D-ribityl)lumazine + 2 H2O + Orthophosphate (R04457, EC 2.5.1.78). Catalysed by 6,7-dimethyl-8-ribityllumazine synthase: ribE (ECW_m0484).
Step 7: 6,7-Dimethyl-8-(D-ribityl)lumazine => Riboflavin. 2 6,7-Dimethyl-8-(D-ribityl)lumazine <=> Riboflavin + 5-Amino-6-(1-D-ribitylamino)uracil (R00066, EC 2.5.1.9). Catalysed by riboflavin synthase: ribC (ECW_m1829).
Step 8: Riboflavin => FMN. ATP + Riboflavin <=> ADP + FMN (R00549, EC 2.7.1.26). Catalysed by riboflavin kinase / FMN adenylyltransferase: ribF (ECW_m0024).
Step 9: FMN => FAD. ATP + FMN <=> Diphosphate + FAD (R00161, EC 2.7.7.2). Catalysed by riboflavin kinase / FMN adenylyltransferase: ribF.

## Menaquinone biosynthesis, chorismate (+ polyprenyl-PP) => menaquinol (module M00116, complete in this genome)
Step 1: Chorismate <=> Isochorismate (R01717, EC 5.4.4.2). Catalysed by menaquinone-specific isochorismate synthase: menF (ECW_m2457).
Step 2: Isochorismate => 2-Succinyl-5-enolpyruvyl-6-hydroxy-3-cyclohexene-1-carboxylate. Isochorismate + 2-Oxoglutarate <=> 2-Succinyl-5-enolpyruvyl-6-hydroxy-3-cyclohexene-1-carboxylate + CO2 (R08165, EC 2.2.1.9). Catalysed by 2-succinyl-5-enolpyruvyl-6-hydroxy-3-cyclohexene-1-carboxylate synthase: menD (ECW_m2456).
Step 3: 2-Succinyl-5-enolpyruvyl-6-hydroxy-3-cyclohexene-1-carboxylate => (1R,6R)-6-Hydroxy-2-succinylcyclohexa-2,4-diene-1-carboxylate. 2-Succinyl-5-enolpyruvyl-6-hydroxy-3-cyclohexene-1-carboxylate <=> (1R,6R)-6-Hydroxy-2-succinylcyclohexa-2,4-diene-1-carboxylate + Pyruvate (R08166, EC 4.2.99.20). Catalysed by 2-succinyl-6-hydroxy-2,4-cyclohexadiene-1-carboxylate synthase: yfbB (ECW_m2455).
Step 4: (1R,6R)-6-Hydroxy-2-succinylcyclohexa-2,4-diene-1-carboxylate => 2-Succinylbenzoate. 2-Succinylbenzoate + H2O <=> (1R,6R)-6-Hydroxy-2-succinylcyclohexa-2,4-diene-1-carboxylate (R04031, EC 4.2.1.113). Catalysed by o-succinylbenzoate synthase: menC (ECW_m2453).
Step 5: 2-Succinylbenzoate => 2-Succinylbenzoyl-CoA. ATP + 2-Succinylbenzoate + CoA <=> AMP + Diphosphate + 2-Succinylbenzoyl-CoA (R04030, EC 6.2.1.26). Catalysed by o-succinylbenzoate---CoA ligase: menE (ECW_m2452).
Step 6: 2-Succinylbenzoyl-CoA => 1,4-Dihydroxy-2-naphthoyl-CoA. 2-Succinylbenzoyl-CoA <=> 1,4-Dihydroxy-2-naphthoyl-CoA + H2O (R07263, EC 4.1.3.36). Catalysed by naphthoate synthase: menB (ECW_m2454).
Step 7: 1,4-Dihydroxy-2-naphthoyl-CoA => 1,4-Dihydroxy-2-naphthoate. 1,4-Dihydroxy-2-naphthoyl-CoA + H2O <=> 1,4-Dihydroxy-2-naphthoate + CoA (R07262, EC 3.1.2.28). Catalysed by 1,4-dihydroxy-2-naphthoyl-CoA hydrolase: ydiI (ECW_m1854).
Step 8: 1,4-Dihydroxy-2-naphthoate + all-trans-Polyprenyl diphosphate => Demethylmenaquinol. all-trans-Polyprenyl diphosphate + 1,4-Dihydroxy-2-naphthoate <=> Demethylmenaquinol + Diphosphate + CO2 (R10757, EC 2.5.1.74). Catalysed by 1,4-dihydroxy-2-naphthoate polyprenyltransferase: menA (ECW_m4282).
Step 9: Demethylmenaquinol => Menaquinol. Demethylmenaquinol + S-Adenosyl-L-methionine <=> Menaquinol + S-Adenosyl-L-homocysteine (R09736, EC 2.1.1.163). Catalysed by demethylmenaquinone methyltransferase / 2-methoxy-6-polyprenyl-1,4-benzoquinol methylase: ubiE (ECW_m4135).

## Ubiquinone biosynthesis, prokaryotes, chorismate (+ polyprenyl-PP) => ubiquinol (module M00117, complete in this genome)
Step 1: Chorismate <=> 4-Hydroxybenzoate. 4-Hydroxybenzoate + Pyruvate <=> Chorismate (R01302, EC 4.1.3.40). Catalysed by chorismate lyase: ubiC (ECW_m4405).
Step 2: 4-Hydroxybenzoate + all-trans-Polyprenyl diphosphate => 4-Hydroxy-3-polyprenylbenzoate. all-trans-Polyprenyl diphosphate + 4-Hydroxybenzoate <=> 4-Hydroxy-3-polyprenylbenzoate + Diphosphate (R05000, EC 2.5.1.39). Catalysed by 4-hydroxybenzoate polyprenyltransferase: ubiA (ECW_m4406).
Step 3: 4-Hydroxy-3-polyprenylbenzoate => 2-Polyprenylphenol. 2-Polyprenylphenol + CO2 <=> 4-Hydroxy-3-polyprenylbenzoate (R04985, EC 4.1.1.98). Catalysed by 4-hydroxy-3-polyprenylbenzoate decarboxylase: ubiD (ECW_m4143); flavin prenyltransferase: ubiX (ECW_m2500), ECW_m2945.
Step 4: 2-Polyprenylphenol => 2-Polyprenyl-6-hydroxyphenol. 2-Polyprenylphenol + NADPH + H+ + Oxygen <=> 2-Polyprenyl-6-hydroxyphenol + NADP+ + H2O (R08768, EC 1.14.13.240). Catalysed by 2-polyprenylphenol 6-hydroxylase: visC (ECW_m3159).
Step 5: 2-Polyprenyl-6-hydroxyphenol => 2-Polyprenyl-6-methoxyphenol. 2-Polyprenyl-6-hydroxyphenol + S-Adenosyl-L-methionine <=> 2-Polyprenyl-6-methoxyphenol + S-Adenosyl-L-homocysteine (R08769, EC 2.1.1.222). Catalysed by 2-polyprenyl-6-hydroxyphenyl methylase / 3-demethylubiquinone-9 3-methyltransferase: ubiG (ECW_m2427).
Step 6: 2-Polyprenyl-6-methoxyphenol => 2-Methoxy-6-all-trans-polyprenyl-1,4-benzoquinol. 2-Polyprenyl-6-methoxyphenol + Oxygen <=> 2-Methoxy-6-all-trans-polyprenyl-1,4-benzoquinol + H2O (R12658, EC 1.14.13.-). Catalysed by 2-octaprenyl-6-methoxyphenol hydroxylase: ubiH (ECW_m3160).
Step 7: 2-Methoxy-6-all-trans-polyprenyl-1,4-benzoquinol => 5-Methoxy-2-methyl-3-(all-trans-polyprenyl)benzene-1,4-diol. S-Adenosyl-L-methionine + 2-Methoxy-6-all-trans-polyprenyl-1,4-benzoquinol <=> S-Adenosyl-L-homocysteine + 5-Methoxy-2-methyl-3-(all-trans-polyprenyl)benzene-1,4-diol (R09737, EC 2.1.1.201). Catalysed by demethylmenaquinone methyltransferase / 2-methoxy-6-polyprenyl-1,4-benzoquinol methylase: ubiE.
Step 8: 5-Methoxy-2-methyl-3-(all-trans-polyprenyl)benzene-1,4-diol => 3-Demethylubiquinol. 5-Methoxy-2-methyl-3-(all-trans-polyprenyl)benzene-1,4-diol + Reduced acceptor + Oxygen <=> 3-Demethylubiquinol + Acceptor + H2O (R12067, EC 1.14.99.60). Catalysed by 3-demethoxyubiquinol 3-hydroxylase: ubiF (ECW_m0717).
Step 9: 3-Demethylubiquinol => Ubiquinol. S-Adenosyl-L-methionine + 3-Demethylubiquinol <=> S-Adenosyl-L-homocysteine + Ubiquinol (R12657, EC 2.1.1.64). Catalysed by 2-polyprenyl-6-hydroxyphenyl methylase / 3-demethylubiquinone-9 3-methyltransferase: ubiG.

## Tetrahydrofolate biosynthesis, GTP => THF (module M00126, complete in this genome)
Step 1: GTP => Formamidopyrimidine nucleoside triphosphate. GTP + H2O <=> Formamidopyrimidine nucleoside triphosphate (R00428, EC 3.5.4.16). Catalysed by GTP cyclohydrolase IA: folE (ECW_m2354).
Step 2: Formamidopyrimidine nucleoside triphosphate => 2,5-Diaminopyrimidine nucleoside triphosphate. Formamidopyrimidine nucleoside triphosphate + H2O <=> 2,5-Diaminopyrimidine nucleoside triphosphate + Formate (R05046, EC 3.5.4.16). Catalysed by GTP cyclohydrolase IA: folE.
Step 3: 2,5-Diaminopyrimidine nucleoside triphosphate <=> 2,5-Diamino-6-(5'-triphosphoryl-3',4'-trihydroxy-2'-oxopentyl)-amino-4-oxopyrimidine (R05048, EC 3.5.4.16). Catalysed by GTP cyclohydrolase IA: folE.
Step 4: 2,5-Diamino-6-(5'-triphosphoryl-3',4'-trihydroxy-2'-oxopentyl)-amino-4-oxopyrimidine => 7,8-Dihydroneopterin 3'-triphosphate. 7,8-Dihydroneopterin 3'-triphosphate + H2O <=> 2,5-Diamino-6-(5'-triphosphoryl-3',4'-trihydroxy-2'-oxopentyl)-amino-4-oxopyrimidine (R04639, EC 3.5.4.16). Catalysed by GTP cyclohydrolase IA: folE.
Step 5: 7,8-Dihydroneopterin 3'-triphosphate => Dihydroneopterin phosphate. 7,8-Dihydroneopterin 3'-triphosphate + H2O <=> Dihydroneopterin phosphate + Diphosphate (R04638, EC 3.6.1.67). Catalysed by dihydroneopterin triphosphate diphosphatase: nudB (ECW_m2041).
Step 6: Dihydroneopterin phosphate => 7,8-Dihydroneopterin. Reaction R04621. No gene is listed for this step.
* Alternative to steps 5-6: 7,8-Dihydroneopterin 3'-triphosphate => 7,8-Dihydroneopterin. 7,8-Dihydroneopterin 3'-triphosphate + 3 H2O <=> 7,8-Dihydroneopterin + 3 Orthophosphate (R04620, EC 3.1.3.1). Catalysed by alkaline phosphatase: phoA (ECW_m0453).
Step 7: 7,8-Dihydroneopterin => 6-(Hydroxymethyl)-7,8-dihydropterin. 7,8-Dihydroneopterin <=> Glycolaldehyde + 6-(Hydroxymethyl)-7,8-dihydropterin (R03504, EC 4.1.2.25). Catalysed by 7,8-dihydroneopterin aldolase/epimerase/oxygenase: folB (ECW_m3325).
Step 8: 6-(Hydroxymethyl)-7,8-dihydropterin => 6-Hydroxymethyl-7,8-dihydropterin diphosphate. ATP + 6-(Hydroxymethyl)-7,8-dihydropterin <=> AMP + 6-Hydroxymethyl-7,8-dihydropterin diphosphate (R03503, EC 2.7.6.3). Catalysed by 2-amino-4-hydroxy-6-hydroxymethyldihydropteridine diphosphokinase: folK (ECW_m0139).
Step 9: From the product of step 7: 6-(Hydroxymethyl)-7,8-dihydropterin => Dihydropteroate. 6-(Hydroxymethyl)-7,8-dihydropterin + 4-Aminobenzoate <=> Dihydropteroate + H2O (R03066, EC 2.5.1.15). Catalysed by dihydropteroate synthase: folP (ECW_m3449).
Step 10: From the product of step 8: 6-Hydroxymethyl-7,8-dihydropterin diphosphate => Dihydropteroate. 6-Hydroxymethyl-7,8-dihydropterin diphosphate + 4-Aminobenzoate <=> Diphosphate + Dihydropteroate (R03067, EC 2.5.1.15). Catalysed by dihydropteroate synthase: folP.
Step 11: Dihydropteroate => Dihydrofolate. ATP + Dihydropteroate + L-Glutamate <=> ADP + Orthophosphate + Dihydrofolate (R02237, EC 6.3.2.12, 6.3.2.17). Catalysed by dihydrofolate synthase / folylpolyglutamate synthase: folC (ECW_m2504).
Step 12: Dihydrofolate <=> Tetrahydrofolate. Tetrahydrofolate + NAD+ <=> Dihydrofolate + NADH + H+ (R00936, EC 1.5.1.3). Catalysed by dihydrofolate reductase: folA (ECW_m0048). Alternatively: Tetrahydrofolate + NADP+ <=> Dihydrofolate + NADPH + H+ (R00939, EC 1.5.1.3). Catalysed by dihydrofolate reductase: folA.

## Thiamine biosynthesis, prokaryotes, AIR (+ DXP/tyrosine) => TMP/TPP (module M00127, complete in this genome)
Step 1: Sulfur-carrier protein => Adenylyl-[sulfur-carrier protein]. Sulfur-carrier protein + ATP <=> Adenylyl-[sulfur-carrier protein] + Diphosphate (R07459, EC 2.7.7.73). Catalysed by sulfur carrier protein ThiS adenylyltransferase: thiF (ECW_m4350).
Step 2: Adenylyl-[sulfur-carrier protein] => Thiocarboxy-[sulfur-carrier protein]. [Enzyme]-S-sulfanylcysteine + Adenylyl-[sulfur-carrier protein] + Reduced acceptor <=> AMP + Thiocarboxy-[sulfur-carrier protein] + [Enzyme]-cysteine + Acceptor (R07461, EC 2.8.1.4). Catalysed by tRNA uracil 4-sulfurtransferase: thiI (ECW_m0492).
Step 3: New starting compound: L-Tyrosine => Iminoglycine. L-Tyrosine + S-Adenosyl-L-methionine + Reduced acceptor <=> Iminoglycine + 4-Cresol + 5'-Deoxyadenosine + L-Methionine + Acceptor (R10246, EC 4.1.99.19). Catalysed by 2-iminoacetate synthase: thiH (ECW_m4347).
Step 4: 1-Deoxy-D-xylulose 5-phosphate + Iminoglycine + Thiocarboxy-[sulfur-carrier protein] => 2-[(2R,5Z)-2-Carboxy-4-methylthiazol-5(2H)-ylidene]ethyl phosphate. 1-Deoxy-D-xylulose 5-phosphate + Iminoglycine + Thiocarboxy-[sulfur-carrier protein] <=> 2-[(2R,5Z)-2-Carboxy-4-methylthiazol-5(2H)-ylidene]ethyl phosphate + Sulfur-carrier protein + 2 H2O (R10247, EC 2.8.1.10). Catalysed by thiazole synthase: thiG (ECW_m4348).
Step 5: 2-[(2R,5Z)-2-Carboxy-4-methylthiazol-5(2H)-ylidene]ethyl phosphate => 2-(2-Carboxy-4-methylthiazol-5-yl)ethyl phosphate. Reaction R09977. No gene is listed for this step.
Step 6: New starting compound: Aminoimidazole ribotide => 4-Amino-2-methyl-5-(phosphooxymethyl)pyrimidine. Aminoimidazole ribotide + S-Adenosyl-L-methionine <=> 4-Amino-2-methyl-5-(phosphooxymethyl)pyrimidine + 5'-Deoxyadenosine + L-Methionine + Formate + CO (R03472, EC 4.1.99.17). Catalysed by phosphomethylpyrimidine synthase: thiC (ECW_m4352).
Step 7: 4-Amino-2-methyl-5-(phosphooxymethyl)pyrimidine => 4-Amino-5-hydroxymethyl-2-methylpyrimidine diphosphate. ATP + 4-Amino-2-methyl-5-(phosphooxymethyl)pyrimidine <=> ADP + 4-Amino-5-hydroxymethyl-2-methylpyrimidine diphosphate (R04509, EC 2.7.4.7). Catalysed by hydroxymethylpyrimidine/phosphomethylpyrimidine kinase: thiD (ECW_m2304).
Step 8: 4-Amino-5-hydroxymethyl-2-methylpyrimidine diphosphate + 2-(2-Carboxy-4-methylthiazol-5-yl)ethyl phosphate => Thiamin monophosphate. 4-Amino-5-hydroxymethyl-2-methylpyrimidine diphosphate + 2-(2-Carboxy-4-methylthiazol-5-yl)ethyl phosphate <=> Thiamin monophosphate + Diphosphate + CO2 (R10712, EC 2.5.1.3). Catalysed by thiamine-phosphate pyrophosphorylase: thiE (ECW_m4351).
Step 9: Thiamin monophosphate => Thiamin diphosphate. ATP + Thiamin monophosphate <=> ADP + Thiamin diphosphate (R00617, EC 2.7.4.16). Catalysed by thiamine-monophosphate kinase: thiL (ECW_m0486).

## Siroheme biosynthesis, glutamyl-tRNA => siroheme (module M00846, complete in this genome)
Step 1: L-Glutamyl-tRNA(Glu) => (S)-4-Amino-5-oxopentanoate. Reaction R04109 (hemA), as in step 2 of module M00121.
Step 2: (S)-4-Amino-5-oxopentanoate => 5-Aminolevulinate. Reaction R02272 (hemL), as in step 3 of module M00121.
Step 3: 5-Aminolevulinate => Porphobilinogen. Reaction R00036 (hemB), as in step 4 of module M00121.
Step 4: Porphobilinogen => Hydroxymethylbilane. Reaction R00084 (hemC), as in step 5 of module M00121.
Step 5: Hydroxymethylbilane => Uroporphyrinogen III. Reaction R03165 (hemD), as in step 6 of module M00121.
Step 6: Uroporphyrinogen III => Precorrin 2. 2 S-Adenosyl-L-methionine + Uroporphyrinogen III <=> 2 S-Adenosyl-L-homocysteine + Precorrin 2 (R03194, EC 2.1.1.107). Catalysed by uroporphyrin-III C-methyltransferase / precorrin-2 dehydrogenase / sirohydrochlorin ferrochelatase: cysG (ECW_m3624); uroporphyrin-III C-methyltransferase: hemX (ECW_m4104).
Step 7: Precorrin 2 => Sirohydrochlorin. Precorrin 2 + NAD+ <=> Sirohydrochlorin + NADH + H+ (R03947, EC 1.3.1.76). Catalysed by uroporphyrin-III C-methyltransferase / precorrin-2 dehydrogenase / sirohydrochlorin ferrochelatase: cysG.
Step 8: Sirohydrochlorin => Siroheme. Siroheme + 2 H+ <=> Fe2+ + Sirohydrochlorin (R02864, EC 4.99.1.4). Catalysed by uroporphyrin-III C-methyltransferase / precorrin-2 dehydrogenase / sirohydrochlorin ferrochelatase: cysG.

## Ubiquinone biosynthesis, O2-independent, prokaryotes, chorismate (+ polyprenyl-PP) => ubiquinol (module M00989, complete in this genome)
Step 1: Chorismate <=> 4-Hydroxybenzoate. Reaction R01302 (ubiC), as in step 1 of module M00117.
Step 2: 4-Hydroxybenzoate + all-trans-Polyprenyl diphosphate => 4-Hydroxy-3-polyprenylbenzoate. Reaction R05000 (ubiA), as in step 2 of module M00117.
Step 3: 4-Hydroxy-3-polyprenylbenzoate => 2-Polyprenylphenol. Reaction R04985 (ubiD, ubiX, ECW_m2945), as in step 3 of module M00117.
Step 4: 2-Polyprenylphenol => 2-Polyprenyl-6-hydroxyphenol. 2-Polyprenylphenol + Prephenate + Acceptor <=> 2-Polyprenyl-6-hydroxyphenol + Phenylpyruvate + CO2 + Reduced acceptor (R13439, EC 1.97.1.15). Catalysed by 2-(all-trans-polyprenyl)phenol 6-hydroxylase (prephenate) UbiU: yhbU (ECW_m3428); 2-(all-trans-polyprenyl)phenol 6-hydroxylase (prephenate) UbiV: yhbV (ECW_m3429).
Step 5: 2-Polyprenyl-6-hydroxyphenol => 2-Polyprenyl-6-methoxyphenol. Reaction R08769 (ubiG), as in step 5 of module M00117.
Step 6: 2-Polyprenyl-6-methoxyphenol => 2-Methoxy-6-all-trans-polyprenyl-1,4-benzoquinol. 2-Polyprenyl-6-methoxyphenol + Prephenate + Acceptor <=> 2-Methoxy-6-all-trans-polyprenyl-1,4-benzoquinol + Phenylpyruvate + CO2 + Reduced acceptor (R13440, EC 1.97.1.15). Catalysed by 2-(all-trans-polyprenyl)phenol 6-hydroxylase (prephenate) UbiU: yhbU; 2-(all-trans-polyprenyl)phenol 6-hydroxylase (prephenate) UbiV: yhbV.
Step 7: 2-Methoxy-6-all-trans-polyprenyl-1,4-benzoquinol => 5-Methoxy-2-methyl-3-(all-trans-polyprenyl)benzene-1,4-diol. Reaction R09737 (ubiE), as in step 7 of module M00117.
Step 8: 5-Methoxy-2-methyl-3-(all-trans-polyprenyl)benzene-1,4-diol => 3-Demethylubiquinol. 5-Methoxy-2-methyl-3-(all-trans-polyprenyl)benzene-1,4-diol + Prephenate + Acceptor <=> 3-Demethylubiquinol + Phenylpyruvate + CO2 + Reduced acceptor (R13441, EC 1.97.1.15). Catalysed by 2-(all-trans-polyprenyl)phenol 6-hydroxylase (prephenate) UbiU: yhbU; 2-(all-trans-polyprenyl)phenol 6-hydroxylase (prephenate) UbiV: yhbV.
Step 9: 3-Demethylubiquinol => Ubiquinol. Reaction R12657 (ubiG), as in step 9 of module M00117.

## Pyridoxal phosphate biosynthesis, erythrose-4P => pyridoxal-P (module M00124, complete in this genome)
Step 1: D-Erythrose 4-phosphate <=> 4-Phospho-D-erythronate. D-Erythrose 4-phosphate + NAD+ + H2O <=> 4-Phospho-D-erythronate + NADH + H+ (R01825, EC 1.2.1.72). Catalysed by D-erythrose 4-phosphate dehydrogenase: epd (ECW_m3182).
Step 2: 4-Phospho-D-erythronate <=> 2-Oxo-3-hydroxy-4-phosphobutanoate. 4-Phospho-D-erythronate + NAD+ <=> 2-Oxo-3-hydroxy-4-phosphobutanoate + NADH + H+ (R04210, EC 1.1.1.290). Catalysed by erythronate-4-phosphate dehydrogenase: pdxB (ECW_m2509).
